One subsystem of AGORA2 Enterococcus faecium E1578, a genome-scale metabolic model of Enterococcus faecium E1578, version 2.01: 112 reactions and 20 genes.

1. 14-methyl-hexa-decanoyl-ACP[acyl-carrier-protein] transferase, EC 2.3.1.180
   14-methyl-hexa-decanoyl-ACP + Coenzyme A ⇌ acyl carrier protein + fa12coa,Anteiso-C17:0 CoA Anteisoheptadecanoyl-CoA  (cytosol)
   Genes: OIC_RS07365 or OIC_RS14330

2. 2-methylbutanoyl-CoA[acyl-carrier-protein] transferase, EC 2.3.1.180
   2-methylbutanoyl-CoA(4-) + acyl carrier protein ⇌ 2-methylbutanoyl-ACP,2-methylbutyryl-ACP + Coenzyme A  (cytosol)
   Genes: OIC_RS14330 or OIC_RS07365

3. 12-methyl-tetra-decanoyl-ACP[acyl-carrier-protein] transferase, EC 2.3.1.180
   12-methyl-tetra-decanoyl-ACP + Coenzyme A ⇌ acyl carrier protein + fa4coa,Anteiso-C15:0 CoA Anteisopentadecanoyl-CoA  (cytosol)
   Genes: OIC_RS07365 or OIC_RS14330

4. 2-methylpropionyl-CoA[acyl-carrier-protein] transferase, EC 2.3.1.180
   acyl carrier protein + isobutyryl-CoA(4-) ⇌ 2-methylpropionyl-ACP,isobutyryl-ACP + Coenzyme A  (cytosol)
   Genes: OIC_RS14330 or OIC_RS07365

5. 14-methyl-pentadecanoyl-ACP[acyl-carrier-protein] transferase, EC 2.3.1.180
   14-methyl-pentadecanoyl-ACP + Coenzyme A ⇌ acyl carrier protein + fa6coa,Iso-C16:0 CoA Isohexadecanoyl-CoA  (cytosol)
   Genes: OIC_RS07365 or OIC_RS14330

6. 15-methyl-hexa-decanoyl-ACP[acyl-carrier-protein] transferase, EC 2.3.1.180
   15-methyl-hexa-decanoyl-ACP + Coenzyme A ⇌ acyl carrier protein + fa11coa, Iso-C17:0 CoA Isoheptadecanoyl-CoA  (cytosol)
   Genes: OIC_RS14330 or OIC_RS07365

7. 13-methyl-tetra-decanoyl-ACP[acyl-carrier-protein] transferase, EC 2.3.1.180
   13-methyl-tetra-decanoyl-ACP + Coenzyme A ⇌ acyl carrier protein + fa3coa,Iso-C15:0 CoA Isopentadecanoyl-CoA  (cytosol)
   Genes: OIC_RS07365 or OIC_RS14330

8. 12-methyl-tridecanoyl-ACP[acyl-carrier-protein] transferase, EC 2.3.1.180
   12-methyl-tridecanoyl-ACP + Coenzyme A ⇌ acyl carrier protein + fa1coa,Iso-C14:0 CoA Isotetradecanoyl-CoA  (cytosol)
   Genes: OIC_RS14330 or OIC_RS07365

9. 3-methylbutanoyl-CoA[acyl-carrier-protein] transferase, EC 2.3.1.180
   acyl carrier protein + Isovaleryl-CoA ⇌ 3-methylbutanoyl-ACP,isovaleryl-ACP + Coenzyme A  (cytosol)
   Genes: OIC_RS14330 or OIC_RS07365

10. hexadecanoyl-ACP[acyl-carrier-protein] transferase, EC 2.3.1.180
   Coenzyme A + Palmitoyl-ACP (n-C16:0ACP) ⇌ acyl carrier protein + Palmitoyl-CoA (n-C16:0CoA)  (cytosol)
   Genes: OIC_RS07365 or OIC_RS14330

11. stearyl-ACP[acyl-carrier-protein] transferase, EC 2.3.1.180
   Coenzyme A + Octadecanoyl-ACP (n-C18:0ACP) ⇌ acyl carrier protein + Stearoyl-CoA (n-C18:0CoA)  (cytosol)
   Genes: OIC_RS14330 or OIC_RS07365

12. tetradecanoyl-ACP[acyl-carrier-protein] transferase, EC 2.3.1.180
   Coenzyme A + Myristoyl-ACP (n-C14:0ACP) ⇌ acyl carrier protein + Tetradecanoyl-CoA (n-C14:0CoA)  (cytosol)
   Genes: OIC_RS14330 or OIC_RS07365

13. myristoyl-1-acylglycerol-3-phosphate O-acyltransferase, EC 2.3.1.51
   1-tetradecanoyl-sn-glycerol 3-phosphate + Tetradecanoyl-CoA (n-C14:0CoA) → Coenzyme A + 1,2-ditetradecanoyl-sn-glycerol 3-phosphate  (cytosol)
   Genes: OIC_RS16525

14. CDP-diacylglycerol synthetase (n-C14:0), EC 2.7.7.41
   CTP + proton + 1,2-ditetradecanoyl-sn-glycerol 3-phosphate → CDP-1,2-ditetradecanoylglycerol + Diphosphate  (cytosol)
   Genes: OIC_RS10590

15. Phosphatidylglycerol synthase (n-C14:0), EC 2.7.8.5
   CDP-1,2-ditetradecanoylglycerol + Glycerol 3-phosphate → CMP + proton + Phosphatidylglycerophosphate (ditetradecanoyl, n-C14:0)  (cytosol)
   Genes: OIC_RS17230 or OIC_RS07540

16. stearoyl-1-acylglycerol-3-phosphate O-acyltransferase, EC 2.3.1.51
   1-octadecanoyl-sn-glycerol 3-phosphate + Stearoyl-CoA (n-C18:0CoA) → Coenzyme A + 1,2-dioctadecanoyl-sn-glycerol 3-phosphate  (cytosol)
   Genes: OIC_RS16525

17. CDP-diacylglycerol synthetase (n-C18:0), EC 2.7.7.41
   CTP + proton + 1,2-dioctadecanoyl-sn-glycerol 3-phosphate → CDP-1,2-dioctadecanoylglycerol + Diphosphate  (cytosol)
   Genes: OIC_RS10590

18. Phosphatidylglycerol synthase (n-C18:0), EC 2.7.8.5
   CDP-1,2-dioctadecanoylglycerol + Glycerol 3-phosphate → CMP + proton + Phosphatidylglycerophosphate (dioctadecanoyl, n-C18:0)  (cytosol)
   Genes: OIC_RS07540 or OIC_RS17230

19. phosphatidylglycerol phosphate phosphatase (n-C18:0), EC 3.1.3.27
   Water + Phosphatidylglycerophosphate (dioctadecanoyl, n-C18:0) → Phosphatidylglycerol (dioctadecanoyl, n-C18:0) + hydrogenphosphate  (cytosol)

20. stearoyl-cardiolipin synthase, EC 2.7.8.-
   2 Phosphatidylglycerol (dioctadecanoyl, n-C18:0) ⇌ cardiolipin (tetraoctadecanoyl, n-C18:0) + Glycerol  (cytosol)
   Genes: OIC_RS09475 or OIC_RS13765

21. myristoyl-cardiolipin synthase, EC 2.7.8.-
   2 Phosphatidylglycerol (ditetradecanoyl, n-C14:0) ⇌ cardiolipin (tetratetradecanoyl, n-C14:0) + Glycerol  (cytosol)
   Genes: OIC_RS13765 or OIC_RS09475

22. palmitoyl-cardiolipin synthase, EC 2.7.8.-
   2 Phosphatidylglycerol (dihexadecanoyl, n-C16:0) ⇌ cardiolipin (tetrahexadecanoyl, n-C16:0) + Glycerol  (cytosol)
   Genes: OIC_RS13765 or OIC_RS09475

23. anteisopentadecanoyl-cardiolipin synthase, EC 2.7.8.-
   2 Phosphatidylglycerol (12-methyl-tetradecanoyl, anteiso-C15) ⇌ cardiolipin (12-methyl-tetradecanoyl, anteiso-C15) + Glycerol  (cytosol)
   Genes: OIC_RS09475 or OIC_RS13765

24. anteisoheptadecanoyl-cardiolipin synthase, EC 2.7.8.-
   2 Phosphatidylglycerol (14-methyl-hexadecanoyl, anteiso-C17) ⇌ cardiolipin (14-methyl-hexadecanoyl, anteiso-C17) + Glycerol  (cytosol)
   Genes: OIC_RS09475 or OIC_RS13765

25. isotetradecanoyl-cardiolipin synthase, EC 2.7.8.-
   2 Phosphatidylglycerol (12-methyltridecanoyl, iso-C14) ⇌ cardiolipin (12-methyl-tridecanoyl, iso-C14) + Glycerol  (cytosol)
   Genes: OIC_RS09475 or OIC_RS13765

26. isopentadecanoyl-cardiolipin synthase, EC 2.7.8.-
   2 Phosphatidylglycerol (13-methyltetradecanoyl, iso-C15) ⇌ cardiolipin (13-methyl-tetradecanoyl, iso-C15) + Glycerol  (cytosol)
   Genes: OIC_RS13765 or OIC_RS09475

27. isohexadecanoyl-cardiolipin synthase, EC 2.7.8.-
   2 Phosphatidylglycerol (14-methylpentadecanoyl, iso-C16) ⇌ cardiolipin (14-methyl-pentadecanoyl, iso-C16) + Glycerol  (cytosol)
   Genes: OIC_RS13765 or OIC_RS09475

28. isoheptadecanoyl-cardiolipin synthase, EC 2.7.8.-
   2 Phosphatidylglycerol (15-methyl-hexadecanoyl, iso-C17) ⇌ cardiolipin (15-methyl-hexadecanoyl, iso-C17) + Glycerol  (cytosol)
   Genes: OIC_RS09475 or OIC_RS13765

29. Glycerol dehydrogenase, EC 1.1.1.6
   Glycerol + Nicotinamide adenine dinucleotide → glycerone + proton + Nicotinamide adenine dinucleotide - reduced  (cytosol)
   Genes: OIC_RS15765 or OIC_RS11675

30. Glycerol Kinase, EC 2.7.1.30
   ATP + Glycerol → ADP + Glycerol 3-phosphate + proton  (cytosol)
   Genes: OIC_RS07520

31. glycerol-3-phosphate acyltransferase (C12:0), EC 2.3.1.15
   Dodecanoyl-ACP (n-C12:0ACP) + Glycerol 3-phosphate → 1-acyl-sn-glycerol 3-phosphate(2-) + acyl carrier protein  (cytosol)
   Genes: OIC_RS13410 and OIC_RS06440

32. 1-tetradecanoyl-sn-glycerol 3-phosphate O-acyltransferase (n-C12:0), EC 2.3.1.51
   1-acyl-sn-glycerol 3-phosphate(2-) + Dodecanoyl-ACP (n-C12:0ACP) → acyl carrier protein + 1,2-didodecanoyl-sn-glycerol 3-phosphate  (cytosol)
   Genes: OIC_RS16525

33. CDP-diacylglycerol synthetase (n-C12:0), EC 2.7.7.41
   CTP + proton + 1,2-didodecanoyl-sn-glycerol 3-phosphate → CDP-1,2-didodecanoylglycerol + Diphosphate  (cytosol)
   Genes: OIC_RS10590

34. Phosphatidylglycerol synthase (n-C12:0), EC 2.7.8.5
   CDP-1,2-didodecanoylglycerol + Glycerol 3-phosphate → CMP + proton + Phosphatidylglycerophosphate (didodecanoyl, n-C12:0)  (cytosol)
   Genes: OIC_RS07540 or OIC_RS17230

35. glycerol-3-phosphate acyltransferase (C14:0), EC 2.3.1.15
   Glycerol 3-phosphate + Myristoyl-ACP (n-C14:0ACP) → 1-tetradecanoyl-sn-glycerol 3-phosphate + acyl carrier protein  (cytosol)
   Genes: OIC_RS13410 and OIC_RS06440

36. 1-tetradecanoyl-sn-glycerol 3-phosphate O-acyltransferase (n-C14:0), EC 2.3.1.51
   1-tetradecanoyl-sn-glycerol 3-phosphate + Myristoyl-ACP (n-C14:0ACP) → acyl carrier protein + 1,2-ditetradecanoyl-sn-glycerol 3-phosphate  (cytosol)
   Genes: OIC_RS16525

37. glycerol-3-phosphate acyltransferase (C14:1), EC 2.3.1.15
   Glycerol 3-phosphate + cis-tetradec-7-enoyl-[acyl-carrier protein] (n-C14:1) → 1-tetradec-7-enoyl-sn-glycerol 3-phosphate + acyl carrier protein  (cytosol)
   Genes: OIC_RS06440 and OIC_RS13410

38. 1-tetradec-7-enoyl-sn-glycerol 3-phosphate O-acyltransferase (n-C14:1), EC 2.3.1.51
   1-tetradec-7-enoyl-sn-glycerol 3-phosphate + cis-tetradec-7-enoyl-[acyl-carrier protein] (n-C14:1) → acyl carrier protein + 1,2-ditetradec-7-enoyl-sn-glycerol 3-phosphate  (cytosol)
   Genes: OIC_RS16525

39. CDP-diacylglycerol synthetase (n-C14:1), EC 2.7.7.41
   CTP + proton + 1,2-ditetradec-7-enoyl-sn-glycerol 3-phosphate → CDP-1,2-ditetradec-7-enoylglycerol + Diphosphate  (cytosol)
   Genes: OIC_RS10590

40. Phosphatidylglycerol synthase (n-C14:1), EC 2.7.8.5
   CDP-1,2-ditetradec-7-enoylglycerol + Glycerol 3-phosphate → CMP + proton + Phosphatidylglycerophosphate (ditetradec-7-enoyl, n-C14:1)  (cytosol)
   Genes: OIC_RS07540 or OIC_RS17230

41. glycerol-3-phosphate acyltransferase (C16:0), EC 2.3.1.15
   Glycerol 3-phosphate + Palmitoyl-ACP (n-C16:0ACP) → 1-hexadecanoyl-sn-glycerol 3-phosphate + acyl carrier protein  (cytosol)
   Genes: OIC_RS13410 and OIC_RS06440

42. palmitoyl-1-acylglycerol-3-phosphate O-acyltransferase, EC 2.3.1.51
   1-hexadecanoyl-sn-glycerol 3-phosphate + Palmitoyl-CoA (n-C16:0CoA) → Coenzyme A + 1,2-dihexadecanoyl-sn-glycerol 3-phosphate  (cytosol)
   Genes: OIC_RS16525

43. CDP-diacylglycerol synthetase (n-C16:0), EC 2.7.7.41
   CTP + proton + 1,2-dihexadecanoyl-sn-glycerol 3-phosphate → CDP-1,2-dihexadecanoylglycerol + Diphosphate  (cytosol)
   Genes: OIC_RS10590

44. Phosphatidylglycerol synthase (n-C16:0), EC 2.7.8.5
   CDP-1,2-dihexadecanoylglycerol + Glycerol 3-phosphate → CMP + proton + Phosphatidylglycerophosphate (dihexadecanoyl, n-C16:0)  (cytosol)
   Genes: OIC_RS17230 or OIC_RS07540

45. 1-hexadecanoyl-sn-glycerol 3-phosphate O-acyltransferase (n-C16:0), EC 2.3.1.51
   1-hexadecanoyl-sn-glycerol 3-phosphate + Palmitoyl-ACP (n-C16:0ACP) → acyl carrier protein + 1,2-dihexadecanoyl-sn-glycerol 3-phosphate  (cytosol)
   Genes: OIC_RS16525

46. glycerol-3-phosphate acyltransferase (C16:1), EC 2.3.1.15
   Glycerol 3-phosphate + cis-hexadec-9-enoyl-[acyl-carrier protein] (n-C16:1) → 1-hexadec-9-enoyl-sn-glycerol 3-phosphate + acyl carrier protein  (cytosol)
   Genes: OIC_RS06440 and OIC_RS13410

47. 1-hexadec-7-enoyl-sn-glycerol 3-phosphate O-acyltransferase (n-C16:1), EC 2.3.1.51
   1-hexadec-9-enoyl-sn-glycerol 3-phosphate + cis-hexadec-9-enoyl-[acyl-carrier protein] (n-C16:1) → acyl carrier protein + 1,2-dihexadec-9-enoyl-sn-glycerol 3-phosphate  (cytosol)
   Genes: OIC_RS16525

48. CDP-diacylglycerol synthetase (n-C16:1), EC 2.7.7.41
   CTP + proton + 1,2-dihexadec-9-enoyl-sn-glycerol 3-phosphate → CDP-1,2-dihexadec-9-enoylglycerol + Diphosphate  (cytosol)
   Genes: OIC_RS10590

49. Phosphatidylglycerol synthase (n-C16:1), EC 2.7.8.5
   CDP-1,2-dihexadec-9-enoylglycerol + Glycerol 3-phosphate → CMP + proton + Phosphatidylglycerophosphate (dihexadec-9-enoyl, n-C16:1)  (cytosol)
   Genes: OIC_RS17230 or OIC_RS07540

50. glycerol-3-phosphate acyltransferase (C18:0), EC 2.3.1.15
   Glycerol 3-phosphate + Octadecanoyl-ACP (n-C18:0ACP) → 1-octadecanoyl-sn-glycerol 3-phosphate + acyl carrier protein  (cytosol)
   Genes: OIC_RS13410 and OIC_RS06440

51. 1-octadecanoyl-sn-glycerol 3-phosphate O-acyltransferase (n-C18:0), EC 2.3.1.51
   1-octadecanoyl-sn-glycerol 3-phosphate + Octadecanoyl-ACP (n-C18:0ACP) → acyl carrier protein + 1,2-dioctadecanoyl-sn-glycerol 3-phosphate  (cytosol)
   Genes: OIC_RS16525

52. glycerol-3-phosphate acyltransferase (C18:1), EC 2.3.1.15
   Glycerol 3-phosphate + cis-octadec-11-enoyl-[acyl-carrier protein] (n-C18:1) → 1-octadec-11-enoyl-sn-glycerol 3-phosphate + acyl carrier protein  (cytosol)
   Genes: OIC_RS06440 and OIC_RS13410

53. 1-octadec-7-enoyl-sn-glycerol 3-phosphate O-acyltransferase (n-C18:1), EC 2.3.1.51
   1-octadec-11-enoyl-sn-glycerol 3-phosphate + cis-octadec-11-enoyl-[acyl-carrier protein] (n-C18:1) → acyl carrier protein + 1,2-dioctadec-11-enoyl-sn-glycerol 3-phosphate  (cytosol)
   Genes: OIC_RS16525

54. CDP-diacylglycerol synthetase (n-C18:1), EC 2.7.7.41
   CTP + proton + 1,2-dioctadec-11-enoyl-sn-glycerol 3-phosphate → CDP-1,2-dioctadec-11-enoylglycerol + Diphosphate  (cytosol)
   Genes: OIC_RS10590

55. Phosphatidylglycerol synthase (n-C18:1), EC 2.7.8.5
   CDP-1,2-dioctadec-11-enoylglycerol + Glycerol 3-phosphate → CMP + proton + Phosphatidylglycerophosphate (dioctadec-11-enoyl, n-C18:1)  (cytosol)
   Genes: OIC_RS07540 or OIC_RS17230

56. anteisopentadecanoyl-glycerol-3-phosphate O-acyltransferase, EC 2.3.1.15
   fa4coa,Anteiso-C15:0 CoA Anteisopentadecanoyl-CoA + Glycerol 3-phosphate + proton → 1-anteisopentadecanoyl-sn-glycerol 3-phosphate (12-methyl-tetradecanoyl, anteiso-C15) + Coenzyme A  (cytosol)
   Genes: OIC_RS13410 and OIC_RS06440

57. anteisopentadecanoyl-1-acylglycerol-3-phosphate O-acyltransferase, EC 2.3.1.51
   1-anteisopentadecanoyl-sn-glycerol 3-phosphate (12-methyl-tetradecanoyl, anteiso-C15) + fa4coa,Anteiso-C15:0 CoA Anteisopentadecanoyl-CoA → Coenzyme A + proton + 1,2-dianteisopentadecanoyl-sn-glycerol 3-phosphate (12-methyl-tetradecanoyl, anteiso-C15)  (cytosol)
   Genes: OIC_RS16525

58. anteisopentadecanoyl-phosphatidate cytidylyltransferase, EC 2.7.7.41
   CTP + proton + 1,2-dianteisopentadecanoyl-sn-glycerol 3-phosphate (12-methyl-tetradecanoyl, anteiso-C15) → CDP-1,2-dianteisopentadecanoylglycerol (12-methyl-tetradecanoyl, anteiso-C15) + Diphosphate  (cytosol)
   Genes: OIC_RS10590

59. anteisopentadecanoyl-CDPdiacylglycerolsn-glycerol-3-phosphate 3-phosphatidyltransferase, EC 2.7.8.5
   CDP-1,2-dianteisopentadecanoylglycerol (12-methyl-tetradecanoyl, anteiso-C15) + Glycerol 3-phosphate → CMP + proton + Phosphatidylglycerophosphate (12-methyl-tetradecanoyl, anteiso-C15)  (cytosol)
   Genes: OIC_RS17230 or OIC_RS07540

60. anteisoheptadecanoyl-glycerol-3-phosphate O-acyltransferase, EC 2.3.1.15
   fa12coa,Anteiso-C17:0 CoA Anteisoheptadecanoyl-CoA + Glycerol 3-phosphate → 1-anteisoheptadecanoyl-sn-glycerol 3-phosphate (14-methyl-hexadecanoyl, anteiso-C17) + Coenzyme A  (cytosol)
   Genes: OIC_RS13410 and OIC_RS06440

61. anteisoheptadecanoyl-1-acylglycerol-3-phosphate O-acyltransferase, EC 2.3.1.51
   1-anteisoheptadecanoyl-sn-glycerol 3-phosphate (14-methyl-hexadecanoyl, anteiso-C17) + fa12coa,Anteiso-C17:0 CoA Anteisoheptadecanoyl-CoA → Coenzyme A + 1,2-dianteisoheptadecanoyl-sn-glycerol 3-phosphate (14-methyl-hexadecanoyl, anteiso-C17)  (cytosol)
   Genes: OIC_RS16525

62. anteisoheptadecanoyl-phosphatidate cytidylyltransferase, EC 2.7.7.41
   CTP + proton + 1,2-dianteisoheptadecanoyl-sn-glycerol 3-phosphate (14-methyl-hexadecanoyl, anteiso-C17) → CDP-1,2-dianteisoheptadecanoylglycerol (14-methyl-hexadecanoyl, anteiso-C17) + Diphosphate  (cytosol)
   Genes: OIC_RS10590

63. anteisoheptadecanoyl-CDPdiacylglycerolsn-glycerol-3-phosphate 3-phosphatidyltransferase, EC 2.7.8.5
   CDP-1,2-dianteisoheptadecanoylglycerol (14-methyl-hexadecanoyl, anteiso-C17) + Glycerol 3-phosphate → CMP + proton + Phosphatidylglycerophosphate (14-methyl-hexadecanoyl, anteiso-C17)  (cytosol)
   Genes: OIC_RS17230 or OIC_RS07540

64. anteisoheptadecanoyl-Phosphatidylglycerophosphate phosphohydrolase, EC 3.1.3.27
   Water + Phosphatidylglycerophosphate (14-methyl-hexadecanoyl, anteiso-C17) → Phosphatidylglycerol (14-methyl-hexadecanoyl, anteiso-C17) + hydrogenphosphate  (cytosol)

65. anteisoheptadecanoyl-CDPdiacylglycerol-serine O-phosphatidyltransferase, EC 2.7.8.8
   CDP-1,2-dianteisoheptadecanoylglycerol (14-methyl-hexadecanoyl, anteiso-C17) + L-serine → CMP + proton + Phosphatidylserine (14-methyl-hexadecanoyl, anteiso-C17)  (cytosol)

66. anteisoheptadecanoyl-phosphatidylserine decarboxylase, EC 4.1.1.65
   proton + Phosphatidylserine (14-methyl-hexadecanoyl, anteiso-C17) → Carbon dioxide + Phosphatidylethanolamine (14-methyl-hexadecanoyl, anteiso-C17)  (cytosol)

67. anteisoheptadecanoyl-phosphatidic acid phosphatase, EC 3.1.3.4
   Water + 1,2-dianteisoheptadecanoyl-sn-glycerol 3-phosphate (14-methyl-hexadecanoyl, anteiso-C17) → 1,2-Dianteisoheptadecanoyl-sn-glycerol + hydrogenphosphate  (cytosol)

68. anteisoheptadecanoyl-UDP-glucosyltransferase (monoglucosyl)
   1,2-Dianteisoheptadecanoyl-sn-glycerol + UDPglucose ⇌ proton + Monoglucosyl-1,2 dianteisoheptadecanoylglycerol + UDP  (cytosol)

69. anteisoheptadecanoyl-UDP-glucosyltransferase (diglucosyl)
   Monoglucosyl-1,2 dianteisoheptadecanoylglycerol + UDPglucose ⇌ Diglucosyl-1,2 dianteisoheptadecanoylglycerol + proton + UDP  (cytosol)

70. anteisoheptadecanoyl-Diacylglycerol kinase, EC 2.7.1.107
   1,2-Dianteisoheptadecanoyl-sn-glycerol + ATP → ADP + proton + 1,2-dianteisoheptadecanoyl-sn-glycerol 3-phosphate (14-methyl-hexadecanoyl, anteiso-C17)  (cytosol)
   Genes: OIC_RS09700

71. isotetradecanoyl-glycerol-3-phosphate O-acyltransferase, EC 2.3.1.15
   Glycerol 3-phosphate + proton + fa1coa,Iso-C14:0 CoA Isotetradecanoyl-CoA → 1-isotetradecanoyl-sn-glycerol 3-phosphate (12-methyl-tridecanoyl, iso-C14) + Coenzyme A  (cytosol)
   Genes: OIC_RS13410 and OIC_RS06440

72. isotetradecanoyl-1-acylglycerol-3-phosphate O-acyltransferase, EC 2.3.1.51
   1-isotetradecanoyl-sn-glycerol 3-phosphate (12-methyl-tridecanoyl, iso-C14) + fa1coa,Iso-C14:0 CoA Isotetradecanoyl-CoA → Coenzyme A + proton + 1,2-diisotetradecanoyl-sn-glycerol 3-phosphate (12-methyl-tridecanoyl, iso-C14)  (cytosol)
   Genes: OIC_RS16525

73. isotetradecanoyl-phosphatidate cytidylyltransferase, EC 2.7.7.41
   CTP + proton + 1,2-diisotetradecanoyl-sn-glycerol 3-phosphate (12-methyl-tridecanoyl, iso-C14) → CDP-1,2-diisotetradecanoylglycerol (12-methyl-tridecanoyl, iso-C14) + Diphosphate  (cytosol)
   Genes: OIC_RS10590

74. isotetradecanoyl-CDPdiacylglycerolsn-glycerol-3-phosphate 3-phosphatidyltransferase, EC 2.7.8.5
   CDP-1,2-diisotetradecanoylglycerol (12-methyl-tridecanoyl, iso-C14) + Glycerol 3-phosphate → CMP + proton + Phosphatidylglycerophosphate (12-methyltridecanoyl, iso-C14)  (cytosol)
   Genes: OIC_RS17230 or OIC_RS07540

75. isopentadecanoyl-glycerol-3-phosphate O-acyltransferase, EC 2.3.1.15
   Glycerol 3-phosphate + proton + fa3coa,Iso-C15:0 CoA Isopentadecanoyl-CoA → 1-isopentadecanoyl-sn-glycerol 3-phosphate (13-methyl-tetradecanoyl, iso-C15) + Coenzyme A  (cytosol)
   Genes: OIC_RS06440 and OIC_RS13410

76. isopentadecanoyl-1-acylglycerol-3-phosphate O-acyltransferase, EC 2.3.1.51
   1-isopentadecanoyl-sn-glycerol 3-phosphate (13-methyl-tetradecanoyl, iso-C15) + fa3coa,Iso-C15:0 CoA Isopentadecanoyl-CoA → Coenzyme A + proton + 1,2-diisopentadecanoyl-sn-glycerol 3-phosphate (13-methyl-tetradecanoyl, iso-C15)  (cytosol)
   Genes: OIC_RS16525

77. isopentadecanoyl-phosphatidate cytidylyltransferase, EC 2.7.7.41
   CTP + proton + 1,2-diisopentadecanoyl-sn-glycerol 3-phosphate (13-methyl-tetradecanoyl, iso-C15) → CDP-1,2-diisopentadecanoylglycerol (13-methyl-tetradecanoyl, iso-C15) + Diphosphate  (cytosol)
   Genes: OIC_RS10590

78. isopentadecanoyl-CDPdiacylglycerolsn-glycerol-3-phosphate 3-phosphatidyltransferase, EC 2.7.8.5
   CDP-1,2-diisopentadecanoylglycerol (13-methyl-tetradecanoyl, iso-C15) + Glycerol 3-phosphate → CMP + proton + Phosphatidylglycerophosphate (13-methyltetradecanoyl, iso-C15)  (cytosol)
   Genes: OIC_RS17230 or OIC_RS07540

79. isohexadecanoyl-glycerol-3-phosphate O-acyltransferase, EC 2.3.1.15
   Glycerol 3-phosphate + proton + fa6coa,Iso-C16:0 CoA Isohexadecanoyl-CoA → 1-isohexadecanoyl-sn-glycerol 3-phosphate (14-methyl-pentadecanoyl, iso-C16) + Coenzyme A  (cytosol)
   Genes: OIC_RS06440 and OIC_RS13410

80. isohexadecanoyl-1-acylglycerol-3-phosphate O-acyltransferase, EC 2.3.1.51
   1-isohexadecanoyl-sn-glycerol 3-phosphate (14-methyl-pentadecanoyl, iso-C16) + fa6coa,Iso-C16:0 CoA Isohexadecanoyl-CoA → Coenzyme A + proton + 1,2-diisohexadecanoyl-sn-glycerol 3-phosphate (14-methyl-pentadecanoyl, iso-C16)  (cytosol)
   Genes: OIC_RS16525

81. isohexadecanoyl-phosphatidate cytidylyltransferase, EC 2.7.7.41
   CTP + proton + 1,2-diisohexadecanoyl-sn-glycerol 3-phosphate (14-methyl-pentadecanoyl, iso-C16) → CDP-1,2-diisohexadecanoylglycerol (14-methyl-pentadecanoyl, iso-C16) + Diphosphate  (cytosol)
   Genes: OIC_RS10590

82. isohexadecanoyl-CDPdiacylglycerolsn-glycerol-3-phosphate 3-phosphatidyltransferase, EC 2.7.8.5
   CDP-1,2-diisohexadecanoylglycerol (14-methyl-pentadecanoyl, iso-C16) + Glycerol 3-phosphate → CMP + proton + Phosphatidylglycerophosphate (14-methylpentadecanoyl, iso-C16)  (cytosol)
   Genes: OIC_RS17230 or OIC_RS07540

83. isoheptadecanoyl-glycerol-3-phosphate O-acyltransferase, EC 2.3.1.15
   Glycerol 3-phosphate + fa11coa, Iso-C17:0 CoA Isoheptadecanoyl-CoA → 1-isoheptadecanoyl-sn-glycerol 3-phosphate (15-methyl-hexadecanoyl, iso-C17) + Coenzyme A  (cytosol)
   Genes: OIC_RS06440 and OIC_RS13410

84. isoheptadecanoyl-1-acylglycerol-3-phosphate O-acyltransferase, EC 2.3.1.51
   1-isoheptadecanoyl-sn-glycerol 3-phosphate (15-methyl-hexadecanoyl, iso-C17) + fa11coa, Iso-C17:0 CoA Isoheptadecanoyl-CoA → Coenzyme A + 1,2-diisoheptadecanoyl-sn-glycerol 3-phosphate (15-methyl-hexadecanoyl, iso-C17)  (cytosol)
   Genes: OIC_RS16525

85. isoheptadecanoyl-phosphatidate cytidylyltransferase, EC 2.7.7.41
   CTP + proton + 1,2-diisoheptadecanoyl-sn-glycerol 3-phosphate (15-methyl-hexadecanoyl, iso-C17) → CDP-1,2-diisoheptadecanoylglycerol (15-methyl-hexadecanoyl, iso-C17) + Diphosphate  (cytosol)
   Genes: OIC_RS10590

86. isoheptadecanoyl-CDPdiacylglycerolsn-glycerol-3-phosphate 3-phosphatidyltransferase, EC 2.7.8.5
   CDP-1,2-diisoheptadecanoylglycerol (15-methyl-hexadecanoyl, iso-C17) + Glycerol 3-phosphate → CMP + proton + Phosphatidylglycerophosphate (15-methyl-hexadecanoyl, iso-C17)  (cytosol)
   Genes: OIC_RS07540 or OIC_RS17230

87. isoheptadecanoyl-Phosphatidylglycerophosphate phosphohydrolase, EC 3.1.3.27
   Water + Phosphatidylglycerophosphate (15-methyl-hexadecanoyl, iso-C17) → Phosphatidylglycerol (15-methyl-hexadecanoyl, iso-C17) + hydrogenphosphate  (cytosol)

88. isoheptadecanoyl-CDPdiacylglycerol-serine O-phosphatidyltransferase, EC 2.7.8.8
   CDP-1,2-diisoheptadecanoylglycerol (15-methyl-hexadecanoyl, iso-C17) + L-serine → CMP + proton + Phosphatidylserine (15-methyl-hexadecanoyl, iso-C17)  (cytosol)

89. isoheptadecanoyl-phosphatidylserine decarboxylase, EC 4.1.1.65
   proton + Phosphatidylserine (15-methyl-hexadecanoyl, iso-C17) → Carbon dioxide + Phosphatidylethanolamine (15-methyl-hexadecanoyl, iso-C17)  (cytosol)

90. isoheptadecanoyl-phosphatidic acid phosphatase, EC 3.1.3.4
   Water + 1,2-diisoheptadecanoyl-sn-glycerol 3-phosphate (15-methyl-hexadecanoyl, iso-C17) → 1,2-Diisoheptadecanoyl-sn-glycerol + hydrogenphosphate  (cytosol)

91. isoheptadecanoyl-Diacylglycerol kinase, EC 2.7.1.107
   1,2-Diisoheptadecanoyl-sn-glycerol + ATP → ADP + proton + 1,2-diisoheptadecanoyl-sn-glycerol 3-phosphate (15-methyl-hexadecanoyl, iso-C17)  (cytosol)
   Genes: OIC_RS09700

92. glycerol-3-phosphate cytidylyltransferase, EC 2.7.7.39
   CTP + Glycerol 3-phosphate + proton → CDPglycerol + Diphosphate  (cytosol)

93. Glycerol-3-Phosphate Dehydrogenase (NAD), EC 1.1.1.94
   Glycerol 3-phosphate + Nicotinamide adenine dinucleotide ⇌ Dihydroxyacetone phosphate + proton + Nicotinamide adenine dinucleotide - reduced  (cytosol)
   Genes: OIC_RS09550 or OIC_RS15615

94. glycerol-3-phosphate dehydrogenase (NADP), EC 1.1.1.94
   Glycerol 3-phosphate + Nicotinamide adenine dinucleotide phosphate → Dihydroxyacetone phosphate + proton + Nicotinamide adenine dinucleotide phosphate - reduced  (cytosol)
   Genes: OIC_RS09550 or OIC_RS15615

95. glycerol 3 phosphate oxidase, EC 1.1.3.21
   Glycerol 3-phosphate + O2 → Dihydroxyacetone phosphate + Hydrogen peroxide  (cytosol)
   Genes: OIC_RS07525

96. Phosphatidylserine syntase (n-C18:0), EC 2.7.8.8
   CDP-1,2-dioctadecanoylglycerol + L-serine → CMP + proton + phosphatidylserine (dioctadecanoyl, n-C18:0)  (cytosol)

97. Phosphatidylserine decarboxylase (n-C18:0), EC 4.1.1.65
   proton + phosphatidylserine (dioctadecanoyl, n-C18:0) → Carbon dioxide + phosphatidylethanolamine (dioctadecanoyl, n-C18:0)  (cytosol)

98. apolipoprotein N acyl transferase, EC 2.3.1.-
   Acetyl-CoA + Water + 2,3,4,5-Tetrahydrodipicolinate ⇌ N Acetyl L 2 amino 6 oxopimelate + Coenzyme A  (cytosol)
   Genes: 1138900.3.449.peg

99. diacylglycerol kinase (n-C12:0), EC 2.7.1.107
   1,2-Diacyl-sn-glycerol (didodecanoyl, n-C12:0) + ATP → ADP + proton + 1,2-didodecanoyl-sn-glycerol 3-phosphate  (cytosol)
   Genes: OIC_RS09700

100. diacylglycerol kinase (n-C14:0), EC 2.7.1.107
   1,2-Diacyl-sn-glycerol (ditetradecanoyl, n-C14:0) + ATP → ADP + proton + 1,2-ditetradecanoyl-sn-glycerol 3-phosphate  (cytosol)
   Genes: OIC_RS09700

101. diacylglycerol kinase (n-C14:1), EC 2.7.1.107
   1,2-Diacyl-sn-glycerol (ditetradec-7-enoyl, n-C14:1) + ATP → ADP + proton + 1,2-ditetradec-7-enoyl-sn-glycerol 3-phosphate  (cytosol)
   Genes: OIC_RS09700

102. diacylglycerol kinase (n-C16:0), EC 2.7.1.107
   1,2-Diacyl-sn-glycerol (dihexadecanoyl, n-C16:0) + ATP → ADP + proton + 1,2-dihexadecanoyl-sn-glycerol 3-phosphate  (cytosol)
   Genes: OIC_RS09700

103. diacylglycerol kinase (n-C16:1), EC 2.7.1.107
   1,2-Diacyl-sn-glycerol (dihexadec-9-enoyl, n-C16:1) + ATP → ADP + proton + 1,2-dihexadec-9-enoyl-sn-glycerol 3-phosphate  (cytosol)
   Genes: OIC_RS09700

104. diacylglycerol kinase (n-C18:0), EC 2.7.1.107
   1,2-Diacyl-sn-glycerol (dioctadecanoyl, n-C18:0) + ATP → ADP + proton + 1,2-dioctadecanoyl-sn-glycerol 3-phosphate  (cytosol)
   Genes: OIC_RS09700

105. diacylglycerol kinase (n-C18:1), EC 2.7.1.107
   1,2-Diacyl-sn-glycerol (dioctadec-11-enoyl, n-C18:1) + ATP → ADP + proton + 1,2-dioctadec-11-enoyl-sn-glycerol 3-phosphate  (cytosol)
   Genes: OIC_RS09700

106. Glycerophosphodiester Phosphodiesterase (Glycerophosphocholine), EC 3.1.4.2, 3.1.4.46
   sn-Glycero-3-phosphocholine + Water → Choline + Glycerol 3-phosphate + proton  (cytosol)
   Genes: OIC_RS10365 or OIC_RS15205

107. Glycerophosphodiester phosphodiesterase (Glycerophosphoethanolamine), EC 3.1.4.46
   sn-Glycero-3-phosphoethanolamine + Water → Ethanolamine + Glycerol 3-phosphate + proton  (cytosol)
   Genes: OIC_RS10365 or OIC_RS15205

108. Glycerophosphodiester phosphodiesterase (Glycerophosphoglycerol), EC 3.1.4.46
   Glycerophosphoglycerol + Water → Glycerol 3-phosphate + Glycerol + proton  (cytosol)
   Genes: OIC_RS15205 or OIC_RS10365

109. anteisopentadecanoyl-Diacylglycerol kinase, EC 2.7.1.107
   1,2-Dianteisopentadecanoyl-sn-glycerol + ATP → ADP + proton + 1,2-dianteisopentadecanoyl-sn-glycerol 3-phosphate (12-methyl-tetradecanoyl, anteiso-C15)  (cytosol)
   Genes: OIC_RS09700

110. isohexadecanoyl-Diacylglycerol kinase, EC 2.7.1.107
   1,2-Diisohexadecanoyl-sn-glycerol + ATP → ADP + proton + 1,2-diisohexadecanoyl-sn-glycerol 3-phosphate (14-methyl-pentadecanoyl, iso-C16)  (cytosol)
   Genes: OIC_RS09700

111. isopentadecanoyl-Diacylglycerol kinase, EC 2.7.1.107
   1,2-Diisopentadecanoyl-sn-glycerol + ATP → ADP + proton + 1,2-diisopentadecanoyl-sn-glycerol 3-phosphate (13-methyl-tetradecanoyl, iso-C15)  (cytosol)
   Genes: OIC_RS09700

112. isotetradecanoyl-Diacylglycerol kinase, EC 2.7.1.107
   1,2-Diisotetradecanoyl-sn-glycerol + ATP → ADP + proton + 1,2-diisotetradecanoyl-sn-glycerol 3-phosphate (12-methyl-tridecanoyl, iso-C14)  (cytosol)
   Genes: OIC_RS09700

Subsystem: Glycerophospholipid metabolism